blankName (saracardoso/Metabolic_Models): Valine, leucine, and isoleucine metabolism
Organism: Homo sapiens
52 reactions and 48 genes.

1. MAR03747, EC 2.6.1.42
   AKG + valine -> 3-methyl-2-oxobutyrate + glutamate  (cytosol)
   Genes: BCAT1

2. Formation of 2-Hydroxy-Isovalerate (MAR11479), EC 1.1.1.27
   3-methyl-2-oxobutyrate + H+ + NADH <-> NAD+ + 2-Hydroxy-Isovalerate  (cytosol)
   Genes: (LDHB and LDHA) or LDHB or LDHA or UEVLD or LDHC or LDHAL6A or LDHAL6B
   Evidence: PMID 1429566

3. MAR03777, EC 2.6.1.42
   AKG + isoleucine -> 2-oxo-3-methylvalerate + glutamate  (cytosol)
   Genes: BCAT1

4. Formation of 2-Hydroxy-3-Methyl-Valerate (MAR11476), EC 1.1.1.27
   2-oxo-3-methylvalerate + H+ + NADH -> NAD+ + 2-Hydroxy-3-Methyl-Valerate  (cytosol)
   Genes: (LDHB and LDHA) or LDHB or LDHA or UEVLD or LDHC or LDHAL6A or LDHAL6B
   Evidence: PMID 1429566 Closed in the default model.

5. MAR04797, EC 1.2.1.3
   2-methyl-3-oxopropanoate + H2O + NAD+ -> 2 H+ + methylmalonate + NADH  (cytosol)
   Genes: ALDH3A2 or ALDH2 or ALDH1B1 or ALDH9A1 or ALDH7A1
   Evidence: PMID 10947204, 10989432, 1527093, 16683190, 8120000, 8155713, 8634152, 9787093 Closed in the default model.

6. MAR06923, EC 2.6.1.42, 2.6.1.6
   AKG + leucine -> 4-methyl-2-oxopentanoate + glutamate  (cytosol)
   Genes: BCAT1

7. MAR06924, EC 1.13.11.-
   4-methyl-2-oxopentanoate + O2 -> beta-hydroxy-beta-methylbutyrate + CO2  (cytosol)
   Genes: ALOXE3 or ALOX12B or IDO2
   Evidence: PMID 11027593, 11027593, 11027593, 11027593

8. MAR03769, EC 1.3.8.4
   3-methylcrotonyl-CoA + ubiquinol <-> isovaleryl-CoA + ubiquinone  (mitochondria)
   Genes: IVD
   Evidence: PMID 3597357, 9214289

9. MAR03773, EC 6.4.1.4
   3-methylcrotonyl-CoA + ATP + HCO3- -> 3-methylglutaconyl-CoA + ADP + H+ + Pi  (mitochondria)
   Genes: MCCC1 and MCCC2
   Evidence: PMID 11401427

10. MAR03775, EC 4.2.1.18
   3-methylglutaconyl-CoA + H2O <-> HMG-CoA  (mitochondria)
   Genes: AUH
   Evidence: PMID 3071703

11. Formation of 3-Methyl-Glutaconate (MAR11495)
   3-methylglutaconyl-CoA + H2O -> CoA + H+ + 3-Methyl-Glutaconate  (mitochondria)
   Evidence: PMID 7603789 Closed in the default model.

12. MAR03790, EC 1.2.3.1
   2-methyl-3-oxopropanoate + H2O + O2 -> H+ + H2O2 + methylmalonate  (cytosol)
   Genes: AOX1
   Evidence: PMID 11569919, 16143537 Closed in the default model.

13. Glycine N-Acyltransferase, Phenylacetate (MAR09941), EC 2.3.1.13
   glycine + phenylacetyl-CoA -> CoA + H+ + Phenylacetylglycine_phacgly  (cytosol) Closed in the default model.

14. Formation of 3-Hydroxy-3-Methyl-Glutarate (MAR11492)
   H2O + HMG-CoA -> CoA + H+ + 3-Hydroxy-3-Methyl-Glutarate  (cytosol)
   Evidence: PMID 11755680, 20470824

15. Formation of 3-Methyl-Glutarate (MAR11499)
   H+ + NADPH + 3-Methyl-Glutaconate -> NADP+ + 3-Methyl-Glutarate  (cytosol)
   Evidence: PMID 20882351, 21050883 Closed in the default model.

16. Formation of 3-Hydroxy-Isovalerate (MAR11525)
   H2O + 3-Hydroxyisovaleryl Coenzyme A -> CoA + H+ + 3-Hydroxyisovaleric Acid  (mitochondria)
   Evidence: PMID 4684367, 7116632 Closed in the default model.

17. MAR03206, EC 2.3.1.16
   2-methylacetoacetyl-CoA + CoA -> acetyl-CoA + propanoyl-CoA  (mitochondria)
   Genes: HADHA and HADHB and ACAA2
   Evidence: PMID 10064897, 1121274, 15043762, 2575092, 6378901, 7958339

18. Acetylation of Isoleucine (MAR10412)
   acetyl-CoA + isoleucine -> CoA + H+ + Acetyl Isoleucine (Chemspider Id: 9964364)  (mitochondria)
   Evidence: PMID 24816252 Closed in the default model.

19. Acetylation of Leucine (MAR10416)
   acetyl-CoA + leucine -> CoA + H+ + N-Acetylleucine  (mitochondria)
   Evidence: PMID 24816252 Closed in the default model.

20. MAR03208, EC 6.4.1.3
   ATP + HCO3- + propanoyl-CoA -> ADP + H+ + methylmalonyl-CoA + Pi  (mitochondria)
   Genes: PCCB and PCCA
   Evidence: PMID 2740237, 6765947

21. MAR03213, EC 5.1.99.1
   methylmalonyl-CoA -> (R)-methylmalonyl-CoA  (mitochondria)
   Genes: MCEE
   Evidence: PMID 11481338, 2862845, 3071715, 13934211, 11481338 Closed in the default model.

22. MAR03215, EC 5.4.99.2
   (R)-methylmalonyl-CoA -> succinyl-CoA  (mitochondria)
   Genes: MMUT
   Evidence: PMID 2453061, 6124211, 9285782

23. MAR08787, EC 4.1.1.9
   H+ + methylmalonyl-CoA -> CO2 + propanoyl-CoA  (mitochondria)
   Genes: MLYCD

24. MAR03211, EC 1.3.8.7
   propanoyl-CoA + ubiquinone -> acrylyl-CoA + ubiquinol  (mitochondria)
   Genes: ACADM
   Evidence: PMID 10502673, 3597357, 4062874

25. MAR03796, EC 6.2.1.1, 6.2.1.17
   AMP + H+ + propanoyl-CoA -> CoA + propinol adenylate  (mitochondria)
   Genes: ACSS3 or ACSS2 or ACSS1
   Evidence: PMID 10843999, 1924964, 2009071, 2884217, 7341659 Closed in the default model.

26. (S)-Methylmalonyl Coenzyme A Hydrolase (MAR02146), EC 3.1.2.17
   H2O + methylmalonyl-CoA -> CoA + H+ + methylmalonate  (mitochondria)
   Evidence: PMID 3071714, 6885824 Closed in the default model.

27. MAR03763, EC 3.1.2.17, 1.2.1.18
   CoA + H+ + methylmalonate -> (R)-methylmalonyl-CoA + H2O  (mitochondria)
   Genes: ALDH6A1
   Evidence: PMID 3071714, 6885824

28. MAR03744, EC 2.6.1.42
   AKG + valine -> 3-methyl-2-oxobutyrate + glutamate  (mitochondria)
   Genes: BCAT2
   Evidence: PMID 12234469, 12504794, 8938168, 9681479, 974100

29. MAR03748, EC 1.2.1.25
   3-methyl-2-oxobutyrate + CoA + NAD+ -> CO2 + isobutyryl-CoA + NADH  (mitochondria)
   Genes: BCKDHB and TMEM91 and BCKDHA Closed in the default model.

30. MAR06417, EC 2.3.1.168
   CoA + S-(2-methylpropanoyl)-dihydrolipoamide <-> dihydrolipoamide + isobutyryl-CoA  (mitochondria)
   Genes: DBT
   Evidence: PMID 9665099, 2699399, 9665099, 2699399

31. MAR03751, EC 1.3.8.1, 1.3.99.12
   isobutyryl-CoA + ubiquinone -> methacrylyl-CoA + ubiquinol  (mitochondria)
   Genes: ACADS or ACADSB
   Evidence: PMID 12855692, 6401712, 6874697, 3597357

32. MAR03753, EC 4.2.1.17
   H2O + methacrylyl-CoA -> 3-hydroxyisobutyryl-CoA  (mitochondria)
   Genes: HADHA and EHHADH and ECHS1
   Evidence: PMID 10671535, 12467702

33. MAR03755, EC 3.1.2.4
   3-hydroxyisobutyryl-CoA + H2O -> 3-hydroxyisobutyrate + CoA + H+  (mitochondria)
   Genes: HIBCH
   Evidence: PMID 11580916, 8188708

34. MAR03757, EC 1.1.1.31, 1.1.1.35
   3-hydroxyisobutyrate + NAD+ -> 2-methyl-3-oxopropanoate + H+ + NADH  (mitochondria)
   Genes: HSD17B10 or HIBADH or HADH
   Evidence: PMID 10329704, 10989433, 16466957, 16794601, 6773478, 8313870, 8687463

35. MAR03761, EC 1.2.1.18
   2-methyl-3-oxopropanoate + CoA + NAD+ -> (R)-methylmalonyl-CoA + H+ + NADH  (mitochondria)
   Genes: ALDH6A1
   Evidence: PMID 10989432, 2768248

36. MAR03795, EC 1.2.1.27
   2-methyl-3-oxopropanoate + CoA + NAD+ -> CO2 + NADH + propanoyl-CoA  (mitochondria)
   Genes: ALDH6A1
   Evidence: PMID 10989432, 1527093, 2768248, 8120000

37. MAR08088, EC 2.6.1.22
   2-methyl-3-oxopropanoate + glutamate <-> AKG + L-3-amino-isobutanoate  (mitochondria)
   Genes: ABAT

38. MAR03778, EC 2.6.1.42
   AKG + isoleucine -> 2-oxo-3-methylvalerate + glutamate  (mitochondria)
   Genes: BCAT2
   Evidence: PMID 12234469, 12504794, 8938168, 9681479, 974100

39. MAR06419, EC 1.2.4.4
   2-oxo-3-methylvalerate + H+ + lipoamide -> CO2 + S-(2-methylbutanoyl)-dihydrolipoamide  (mitochondria)
   Genes: BCKDHB and TMEM91 and BCKDHA
   Evidence: PMID 11839747, 12387880, 15576032

40. MAR06420, EC 2.3.1.168
   CoA + S-(2-methylbutanoyl)-dihydrolipoamide -> 2-methylbutyryl-CoA + dihydrolipoamide  (mitochondria)
   Genes: DBT
   Evidence: PMID 1943690

41. MAR03783, EC 1.3.8.1, 1.3.99.12
   2-methylbutyryl-CoA + ubiquinone <-> tiglyl-CoA + ubiquinol  (mitochondria)
   Genes: ACADS or ACADSB
   Evidence: PMID 6401712

42. MAR03785, EC 4.2.1.17
   H2O + tiglyl-CoA -> (S)-3-hydroxy-2-methylbutyryl-CoA  (mitochondria)
   Genes: HADHA and EHHADH and ECHS1
   Evidence: PMID 10671535, 12467702

43. MAR03823, EC 1.1.1.178, 1.1.1.35
   (S)-3-hydroxy-2-methylbutyryl-CoA + NAD+ <-> 2-methylacetoacetyl-CoA + H+ + NADH  (mitochondria)
   Genes: HSD17B10 or HADH
   Evidence: PMID 10329704, 7639524, 8687463

44. Formation of 2-Methyl-3-Hydroxy-Butyrate (MAR11482)
   (S)-3-hydroxy-2-methylbutyryl-CoA + H2O -> CoA + H+ + 2-Methyl-3-Hydroxy-Butyrate  (mitochondria)
   Evidence: PMID 10755375, 1861461, 8487503 Closed in the default model.

45. MAR03780, EC 1.2.1.25
   2-oxo-3-methylvalerate + CoA + NAD+ -> 2-methylbutyryl-CoA + CO2 + NADH  (mitochondria)
   Genes: BCKDHB and TMEM91 and BCKDHA Closed in the default model.

46. MAR03792, EC 2.6.1.22, 2.6.1.40
   2-methyl-3-oxopropanoate + glutamate <-> AKG + D-3-amino-isobutanoate  (mitochondria)
   Genes: AGXT2 or ABAT
   Evidence: PMID 5773299

47. MAR03765, EC 2.6.1.42, 2.6.1.6
   AKG + leucine -> 4-methyl-2-oxopentanoate + glutamate  (mitochondria)
   Genes: BCAT2
   Evidence: PMID 12234469, 12504794, 8938168, 9681479, 974100

48. MAR06421, EC 1.2.4.4
   4-methyl-2-oxopentanoate + H+ + lipoamide -> CO2 + S-(3-methylbutanoyl)-dihydrolipoamide  (mitochondria)
   Genes: BCKDHB and TMEM91 and BCKDHA
   Evidence: PMID 11839747, 12387880, 15576032

49. MAR06422, EC 2.3.1.168
   CoA + S-(3-methylbutanoyl)-dihydrolipoamide -> dihydrolipoamide + isovaleryl-CoA  (mitochondria)
   Genes: DBT
   Evidence: PMID 1943690

50. MAR03767, EC 1.2.1.25
   4-methyl-2-oxopentanoate + CoA + NAD+ -> CO2 + isovaleryl-CoA + NADH  (mitochondria)
   Genes: BCKDHB and TMEM91 and BCKDHA

51. MAR03759, EC 1.2.1.3, 1.2.3.1
   2-methyl-3-oxopropanoate + H2O + NAD+ -> 2 H+ + methylmalonate + NADH  (mitochondria)
   Genes: ALDH3A2 or ALDH2 or ALDH1B1 or AOX1 or ALDH9A1 or ALDH7A1
   Evidence: PMID 10947204, 10989432, 1527093, 16683190, 8120000, 8155713, 8634152, 9787093 Closed in the default model.

52. MAR06416, EC 1.2.4.4
   3-methyl-2-oxobutyrate + H+ + lipoamide -> CO2 + S-(2-methylpropanoyl)-dihydrolipoamide  (mitochondria)
   Genes: BCKDHB and TMEM91 and BCKDHA
   Evidence: PMID 11839747, 12387880, 15576032